# Phosphotransferase system (PTS) - Streptomyces sp. JL2001
KEGG pathway stjl02060
Organism: Streptomyces sp. JL2001 (Prokaryotes > Bacteria > Actinomycetota > Streptomyces)
The steps and any description are KEGG's general ones. This genome's genes are matched to them by orthology.
Only part of this genome's gene assignments is listed here.
Class: Environmental Information Processing > Membrane transport

Interactions and regulation (reference wiring, genes placed by orthology):
- D-Glucose is linked to ACE1OA_29420 [crr] (relation type not given).
- ACE1OA_29420 [crr] is linked to D-Glucose 6-phosphate (relation type not given).
- Maltose/D-Glucose is linked to ACE1OA_29420 [crr] (relation type not given).
- ACE1OA_29420 [crr] is linked to Maltose 6'-phosphate/D-Glucose 6-phosphate (relation type not given).
- Arbutin/Salicin/Cellobiose is linked to ACE1OA_29420 [crr] (relation type not given).
- ACE1OA_29420 [crr] is linked to Arbutin 6-phosphate/Salicin 6-phosphate/6-Phospho-beta-D-glucosyl-(1,4)-D-glucose (relation type not given).
- alpha,alpha-Trehalose is linked to ACE1OA_29420 [crr] (relation type not given).
- ACE1OA_29420 [crr] is linked to alpha,alpha'-Trehalose 6-phosphate (relation type not given).
- N-Acetylmuramate is linked to ACE1OA_29420 [crr] (relation type not given).
- ACE1OA_29420 [crr] is linked to N-Acetylmuramic acid 6-phosphate (relation type not given).

Genes:
- ACE1OA_29420: PTS glucose transporter subunit IIA [K02777; EC 2.7.1.-]
- ptsP (ACE1OA_29415): phosphoenolpyruvate-protein phosphotransferase (PTS system enzyme I) [K08483; EC 2.7.3.9]
